Cardiolipin Biosynthesis CL(i-12:0/i-14:0/i-13:0/i-22:0) (SMP0051851, PW052759)

Organism: Homo sapiens
Category: Disease

Reactions:
1. NADH + Dihydroxyacetone phosphate + Hydrogen Ion => NAD + Glycerol 3-phosphate; catalyst: Glycerol-3-phosphate dehydrogenase [NAD(+)], cytoplasmic (GPD1)
2. Isododecanoyl-CoA + Glycerol 3-phosphate => Coenzyme A + LPA(i-12:0/0:0); catalyst: Glycerol-3-phosphate acyltransferase 1, mitochondrial (GPAM)
3. LPA(i-12:0/0:0) + Isotetradecanoyl-CoA => Coenzyme A + PA(i-12:0/i-14:0); catalyst: 1-acyl-sn-glycerol-3-phosphate acyltransferase epsilon (AGPAT5)
4. PA(i-12:0/i-14:0) + Cytidine triphosphate => Pyrophosphate + CDP-DG(i-12:0/i-14:0); catalyst: Phosphatidate cytidylyltransferase 2 (CDS2); EC 2.7.7.41
5. Glycerol 3-phosphate + CDP-DG(i-12:0/i-14:0) => Cytidine monophosphate + PGP(i-12:0/i-14:0); catalyst: CDP-diacylglycerol--glycerol-3-phosphate 3-phosphatidyltransferase, mitochondrial (PGS1); EC 2.7.8.5
6. PGP(i-12:0/i-14:0) + Water => PG(i-12:0/i-14:0) + Phosphate; catalyst: Phosphatidylglycerophosphatase and protein-tyrosine phosphatase 1 (PTPMT1)
7. CDP-DG(i-13:0/i-22:0) + PG(i-12:0/i-14:0) => Cytidine monophosphate + CL(i-12:0/i-14:0/i-13:0/i-22:0); catalyst: Cardiolipin synthase (CRLS1)

Linked pathways:
Glycolysis via Dihydroxyacetone phosphate

Proteins:
Phosphatidate cytidylyltransferase 2 (CDS2, O95674); Cardiolipin synthase (CRLS1, Q9UJA2); CDP-diacylglycerol--glycerol-3-phosphate 3-phosphatidyltransferase, mitochondrial (PGS1, Q32NB8); Glycerol-3-phosphate acyltransferase 1, mitochondrial (GPAM, Q9HCL2); Glycerol-3-phosphate dehydrogenase [NAD(+)], cytoplasmic (GPD1, P21695); Phosphatidylglycerophosphatase and protein-tyrosine phosphatase 1 (PTPMT1, Q8WUK0); 1-acyl-sn-glycerol-3-phosphate acyltransferase epsilon (AGPAT5, Q9NUQ2)

Metabolites:
CDP-DG(i-12:0/i-14:0); CDP-DG(i-13:0/i-22:0); CL(i-12:0/i-14:0/i-13:0/i-22:0); Coenzyme A; Cytidine monophosphate; Cytidine triphosphate; Dihydroxyacetone phosphate; Glycerol 3-phosphate; Hydrogen Ion; Isododecanoyl-CoA; Isotetradecanoyl-CoA; LPA(i-12:0/0:0); NAD; NADH; PA(i-12:0/i-14:0); PG(i-12:0/i-14:0); PGP(i-12:0/i-14:0); Phosphate; Pyrophosphate; Water

Summary:
Cardiolipin (CL) is an important component of the inner mitochondrial membrane where it constitutes about 20% of the total lipid composition. It is essential for the optimal function of numerous enzymes that are involved in mitochondrial energy metabolism. (Wikipedia) Cardiolipin biosynthesis occurs mainly in the mitochondria, but there also exists an alternative synthesis route for CDP-diacylglycerol that takes place in the endoplasmic reticulum. This second route may supplement this pathway. All membrane-localized enzymes are coloured dark green in the image. First, dihydroxyacetone phosphate (or glycerone phosphate) from glycolysis is used by the cytosolic enzyme glycerol-3-phosphate dehydrogenase [NAD(+)] to synthesize sn-glycerol 3-phosphate. Second, the mitochondrial outer membrane enzyme glycerol-3-phosphate acyltransferase esterifies an acyl-group to the sn-1 position of sn-glycerol 3-phosphate to form 1-acyl-sn-glycerol 3-phosphate (lysophosphatidic acid or LPA). Third, the enzyme 1-acyl-sn-glycerol-3-phosphate acyltransferase converts LPA into phosphatidic acid (PA or 1,2-diacyl-sn-glycerol 3-phosphate) by esterifying an acyl-group to the sn-2 position of the glycerol backbone. PA is then transferred to the inner mitochondrial membrane to continue cardiolipin synthesis. Fourth, magnesium-dependent phosphatidate cytidylyltransferase catalyzes the conversion of PA into CDP-diacylglycerol. Fifth, CDP-diacylglycerol--glycerol-3-phosphate 3-phosphatidyltransferase synthesizes phosphatidylglycerophosphate (PGP). Sixth, phosphatidylglycerophosphatase and protein-tyrosine phosphatase dephosphorylates PGP to form phosphatidylglycerol (PG). Last, cardiolipin synthase catalyzes the synthesis of cardiolipin by transferring a phosphatidyl group from a second CDP-diacylglycerol to PG. It requires a divalent metal cation cofactor. Newly synthesized cardiolipins undergo remodeling, a process carried out by the enzyme tafazzin. A mutated tafazzin gene disrupts this post-synthetic remodeling and causes Barth syndrome (BTHS), an X-linked human disease (PMID: 16973164). BTHS patients seem to lack acyl specificity and consequently, many potential cardiolipin species can exist (PMID: 16226238).

References:
PMID 16678169, PMID 21173190, PMID 22409430, PMID 18238778, PMID 16460752, PMID 24549054, PMID 7772607, PMID 14702039, PMID 17974005